S-adenosyl-L-methionine cycle II in an organism or community that the file does not name
Subsystem of GCA_010120595.1 (dienerlab/2026_strain_course), a genome-scale metabolic model of an organism or community that the file does not name. It holds 4 reactions and 2 genes.

1. 5-Methyltetrahydropteroyltri-L-glutamate:L-homocysteine S-methyltransferase (rxn03052_c0), EC 2.1.1.14
   Homocysteine + 5-Methyltetrahydropteroyltri-L-glutamate -> L-Methionine + Tetrahydropteroyltri-L-glutamate  (cytosol)
   Genes: CP038020_1_1356
   KEGG R04405; MetaNetX MNXR101555

2. ATP:L-methionine S-adenosyltransferase (rxn00126_c0), EC 2.5.1.6
   H2O + ATP + L-Methionine -> PPi + Phosphate + H+ + S-Adenosyl-L-methionine  (cytosol)
   Genes: CP038020_1_1701
   KEGG R00177; MetaNetX MNXR101407

3. 5-methyltetrahydropteroyltri-L-glutamate:L-selenohomocysteine Se-methyltransferase (rxn16206_c0), EC 2.1.1.14
   5-Methyltetrahydropteroyltri-L-glutamate + Selenohomocysteine <-> Tetrahydropteroyltri-L-glutamate + Selenomethionine  (cytosol)
   Genes: CP038020_1_1356

4. ATP:L-selenomethione S-adenosyltransferase (rxn03264_c0), EC 2.5.1.6
   H2O + ATP + Selenomethionine -> PPi + Phosphate + H+ + Se-Adenosylselenomethionine  (cytosol)
   Genes: CP038020_1_1701
   KEGG R04771; MetaNetX MNXR104321